One subsystem of AGORA2 Streptococcus pyogenes SSI 1, a genome-scale metabolic model of Streptococcus pyogenes SSI 1, version 2.01: 7 reactions and 8 genes.

- D-Erythrose 4-phosphate + H2O + Phosphoenolpyruvate -> 2-Dehydro-3-deoxy-D-arabino-heptonate 7-phosphate + phosphate in the cytosol. 3-deoxy-D-arabino-heptulosonate 7-phosphate synthetase (EC 4.1.2.15), encoded by SPS_RS03170 and unknown genes. MetaNetX MNXR1486.
- 2-Dehydro-3-deoxy-D-arabino-heptonate 7-phosphate -> 3-Dehydroquinate + phosphate in the cytosol. 3-dehydroquinate synthase (EC 4.2.3.4), encoded by SPS_RS03165. MetaNetX MNXR1594.
- 3-Dehydroquinate -> 3-Dehydroshikimate + H2O in the cytosol. 3-dehydroquinate dehydratase, irreversible (EC 4.2.1.10), encoded by SPS_RS06815. MetaNetX MNXR55233.
- 3-Dehydroshikimate + H+ + NADPH <-> NADP+ + Shikimate in the cytosol. shikimate dehydrogenase (EC 1.1.1.25), encoded by SPS_RS07645 or SPS_RS03145. MetaNetX MNXR55917.
- ATP + Shikimate -> ADP + H+ + Shikimate 5-phosphate in the cytosol. shikimate kinase (EC 2.7.1.71), encoded by SPS_RS04400. MetaNetX MNXR4842.
- Phosphoenolpyruvate + Shikimate 5-phosphate <-> 5-O-(1-Carboxyvinyl)-3-phosphoshikimate + phosphate in the cytosol. 3-phosphoshikimate 1-carboxyvinyltransferase (EC 2.5.1.19), encoded by SPS_RS04395. MetaNetX MNXR4464.
- 5-O-(1-Carboxyvinyl)-3-phosphoshikimate -> chorismate + phosphate in the cytosol. chorismate synthase (EC 4.2.3.5), encoded by SPS_RS06810. MetaNetX MNXR1160.

Subsystem: Phenylalanine metabolism